AGORA2 Escherichia coli KTE18: Vitamin B12 metabolism
Organism: Escherichia coli KTE18
21 reactions and 15 genes.

reaction | equation | compartment | EC | gene rule | PMID
ADCPS1: adenosylcobinamide-phosphate synthase | adenosyl-cobyric acid + 1-Aminopropan-2-ol + ATP => Adenosyl cobinamide + ADP + H+ + phosphate | cytosol | 6.3.1.10 | 1169337.3.1665.peg | -
ADOCBIK: Adenosyl cobinamide kinase | Adenosyl cobinamide + ATP => Adenosyl cobinamide phosphate + ADP + H+ | cytosol | 2.7.1.156 | WE3_RS10670 or (WP_001523939.1 or WE3_RS20335) | -
ACBIPGT: Adenosyl cobinamide phosphate guanyltransferase | Adenosyl cobinamide phosphate + GTP + H+ => Adenosine-GDP-cobinamide + Diphosphate | cytosol | 2.7.1.156 | 1169337.3.2557_35.peg | -
ADOCBLS: Adenosylcobalamin 5-phosphate synthase | Adenosine-GDP-cobinamide + N1-(alpha-D-ribosyl)-5,6-dimethylbenzimidazole => Adenosylcobalamin + GMP + H+ | cytosol | 3.1.3.73 | 1169337.3.2556_37.peg | -
CBLAT: cob(I)alamin adenosyltransferase | ATP + Cob(I)alamin + H+ <=> Adenosylcobalamin + triphosphate(5-) | cytosol | 2.5.1.17 | - | -
CBIAT: Cobinamide adenyltransferase | ATP + Cobinamide + H+ <=> Adenosyl cobinamide + triphosphate(5-) | cytosol | 2.5.1.17 | WE3_RS13855 | -
ADOCBIK2: Adenosyl cobinamide kinase (GTP) | Adenosyl cobinamide + GTP => Adenosyl cobinamide phosphate + GDP + H+ | cytosol | 2.7.1.156 | WE3_RS10670 or (WP_001523939.1 or WE3_RS20335) | -
ADCPS2: adenosylcobinamide-phosphate synthase | adenosyl-cobyric acid + D-1-Aminopropan-2-ol O-phosphate + ATP => Adenosyl cobinamide phosphate + ADP + H+ + phosphate | cytosol | 6.3.1.10 | 1169337.3.1665.peg | -
CBL2D: NADH cobIIalamin oxidoreductase | 2 Cob(I)alamin + H+ + NAD+ <=> 2 Cob(II)alamin + NADH | cytosol | 1.16.1.4 | WE3_RS10575 | -
CPC4MT: precorrin-4 C11-methyltransferase | S-Adenosyl-L-methionine + cobalt-precorrin 4 => S-Adenosyl-L-homocysteine + cobalt-precorrin 5 + H+ | cytosol | 2.1.1.133 | - | -
P1CM: S adenosyl L methionine precorrin 1 C methyltransferase | S-Adenosyl-L-methionine + Precorrin 1 <=> S-Adenosyl-L-homocysteine + dihydrosirohydrochlorin | cytosol | - | WE3_RS03745 | -
UPP3MT3: S adenosyl L methionine uroporphyrinogen III C methyltransferase | S-Adenosyl-L-methionine + Uroporphyrinogen III <=> S-Adenosyl-L-homocysteine + H+ + Precorrin 1 | cytosol | - | WE3_RS03745 | -
SHCHD2: sirohydrochlorin dehydrogenase (NAD) | dihydrosirohydrochlorin + NAD+ => H+ + NADH + sirohydrochlorin | cytosol | 1.3.1.76, 2.1.1.107 | 1169337.3.3990_1_2.peg or 1169337.3.3990_1_2.peg | -
SHCHF: sirohydrochlorin ferrochelatase | Fe2+ + sirohydrochlorin => 3 H+ + Siroheme | cytosol | 2.1.1.107, 1.3.1.76, 4.99.1.4 | WE3_RS03745 | -
CPC5MT: precorrin-5 C1-methyltransferase | S-Adenosyl-L-methionine + cobalt-precorrin 5 + H2O => Acetaldehyde + S-Adenosyl-L-homocysteine + cobalt-precorrin 6 + H+ | cytosol | 2.1.1.- | - | -
CPPPGO2: Oxygen Independent coproporphyrinogen-III oxidase | 2 S-Adenosyl-L-methionine + Coproporphyrinogen III => 2 CO2 + 2 5-Deoxyadenosine + 2 L-methionine + Protoporphyrinogen IX | cytosol | 1.3.99.22 | WE3_RS01010 | -
PPPGO3: protoporphyrinogen oxidase (anaerobic) | 3 Fumarate + Protoporphyrinogen IX => Protoporphyrin + 3 Succinate | cytosol | 1.3.3.4 | WE3_RS01095 | -
CYRDAR: cob(II)yrinic acid a,c-diamide reductase | 2 Cob(II)yrinate a,c diamide + NADH => 2 Cob(I)yrinate a,c diamide + H+ + NAD+ | cytosol | 1.16.8.1 | - | -
CYRDAAT: cob(I)yrinic acid a,c-diamide adenosyltransferase | ATP + Cob(I)yrinate a,c diamide + H+ => Adenosyl cobyrinate diamide + triphosphate(5-) | cytosol | 2.5.1.17 | 1169337.3.1884_29.peg or 1169337.3.2574_30.peg | -
LTHRK: L threonine kinase | ATP + L-threonine => ADP + H+ + L-Threonine O-3-phosphate | cytosol | 2.7.1.177 | - | -
RZ5PP: alpha-ribazole 5-phosphate phosphatase | N1-(5-Phospho-alpha-D-ribosyl)-5,6-dimethylbenzimidazole + H2O => phosphate + N1-(alpha-D-ribosyl)-5,6-dimethylbenzimidazole | cytosol | 3.1.3.- | WE3_RS17210 | -